Fatty acid biosynthesis in Levilactobacillus brevis
Subsystem of Lactobacillus brevis strain JK09-- (Tjmoutinho/Lactobacillus), a genome-scale metabolic model of Levilactobacillus brevis. It holds 18 reactions and 4 genes.
The model file names no subsystems; reactions are grouped by the subsystem or pathway that their identifiers have in BiGG, VMH, KEGG or MetaCyc, so a group may be only a fragment of its pathway.

1. Dodecanoyl-[acyl-carrier protein]:malonyl-CoA C-acyltransferase(decarboxylating, oxoacyl- and enoyl-reducing) (rxn05324_c), EC 1.3.1.9, 2.3.1.86
   NADH + 2 H+ + (2E)-Dodecenoyl-[acp] -> NAD + Dodecanoyl-ACP  (cytosol)
   Genes: 1580_._132_._peg_._1873

2. dodecanoyl-[acyl-carrier-protein]:malonyl-[acyl-carrier-protein] C-acyltransferase (decarboxylating) (rxn05345_c), EC 2.3.1.179, 2.3.1.180, 2.3.1.41
   Dodecanoyl-ACP + Malonyl-acyl-carrierprotein- -> CO2 + 3-oxotetradecanoyl-acp + ACP  (cytosol)
   Genes: 1580_._132_._peg_._1863 and 1580_._132_._peg_._1867

3. [Acyl-carrier-protein] acetyltransferase (rxn05458_c)
   CoA + H+ + hexadecanoyl-acp <-> Palmitoyl-CoA + ACP  (cytosol)
   Genes: 1580_._132_._peg_._1865

4. Malonyl-CoA:[acyl-carrier-protein] S-malonyltransferase (rxn05465_c), EC 2.3.1.39, 2.3.1.85, 2.3.1.86
   H+ + Malonyl-CoA + ACP <-> CoA + Malonyl-acyl-carrierprotein-  (cytosol)
   Genes: 1580_._132_._peg_._1865

5. butyryl-[acyl-carrier protein]:malonyl-[acyl-carrier-protein] C-acyltransferase (decarboxylating) (rxn05346_c), EC 2.3.1.179, 2.3.1.180, 2.3.1.41
   Butyryl-ACP + Malonyl-acyl-carrierprotein- -> CO2 + 3-Oxohexanoyl-[acp] + ACP  (cytosol)
   Genes: 1580_._132_._peg_._1863 and 1580_._132_._peg_._1867

6. acetyl-CoA:[acyl-carrier-protein] S-acetyltransferase (rxn05349_c), EC 2.3.1.179, 2.3.1.180, 2.3.1.38
   Acetyl-CoA + ACP <-> CoA + Acetyl-ACP  (cytosol)
   Genes: 1580_._132_._peg_._1863 and 1580_._132_._peg_._1867

7. Acyl-[acyl-carrier-protein]:malonyl-[acyl-carrier-protein] C-acyltransferase (decarboxylating) (rxn05347_c), EC 2.3.1.179, 2.3.1.180, 2.3.1.41
   Malonyl-acyl-carrierprotein- + Acetyl-ACP -> CO2 + Acetoacetyl-ACP + ACP  (cytosol)
   Genes: 1580_._132_._peg_._1863 and 1580_._132_._peg_._1867

8. hexanoyl-[acyl-carrier protein]:malonyl-[acyl-carrier-protein] C-acyltransferase (decarboxylating) (rxn05350_c), EC 2.3.1.179, 2.3.1.180, 2.3.1.41
   H+ + Hexanoyl-ACP + Malonyl-acyl-carrierprotein- -> CO2 + 3-oxooctanoyl-acp + ACP  (cytosol)
   Genes: 1580_._132_._peg_._1863 and 1580_._132_._peg_._1867

9. Decanoyl-[acyl-carrier protein]:malonyl-[acyl-carrier-protein] C-acyltransferase (decarboxylating) (rxn05348_c), EC 2.3.1.179, 2.3.1.180, 2.3.1.41
   Decanoyl-ACP + Malonyl-acyl-carrierprotein- -> CO2 + 3-oxododecanoyl-acp + ACP  (cytosol)
   Genes: 1580_._132_._peg_._1863 and 1580_._132_._peg_._1867

10. Tetradecanoyl-[acyl-carrier protein]:malonyl-[acyl-carrier-protein] C-acyltransferase (decarboxylating) (rxn05344_c), EC 2.3.1.179, 2.3.1.180, 2.3.1.41
   Myristoyl-ACP + Malonyl-acyl-carrierprotein- -> CO2 + 3-oxohexadecanoyl-acp + ACP  (cytosol)
   Genes: 1580_._132_._peg_._1863 and 1580_._132_._peg_._1867

11. Octanoyl-[acyl-carrier protein]:malonyl-[acyl-carrier-protein] C-acyltransferase (decarboxylating) (rxn05343_c), EC 2.3.1.179, 2.3.1.180, 2.3.1.41
   Octanoyl-ACP + Malonyl-acyl-carrierprotein- -> CO2 + 3-oxodecanoyl-acp + ACP  (cytosol)
   Genes: 1580_._132_._peg_._1863 and 1580_._132_._peg_._1867

12. Decanoyl-[acyl-carrier protein]:malonyl-CoA C-acyltransferase(decarboxylating, oxoacyl- and enoyl-reducing) (rxn05327_c), EC 1.3.1.9, 2.3.1.86
   NADH + 2 H+ + (2E)-Decenoyl-[acp] -> NAD + Decanoyl-ACP  (cytosol)
   Genes: 1580_._132_._peg_._1873

13. Butyryl-[acyl-carrier protein]:malonyl-CoA C-acyltransferase(decarboxylating, oxoacyl- and enoyl-reducing) (rxn05322_c), EC 1.3.1.9, 2.3.1.86
   NADH + 2 H+ + But-2-enoyl-[acyl-carrier protein] -> NAD + Butyryl-ACP  (cytosol)
   Genes: 1580_._132_._peg_._1873

14. rxn07579 (rxn07579_c), EC 1.3.1.-, 1.3.1.9
   NADH + H+ + (2E)-Octadecenoyl-[acp] <-> NAD + Stearoyl-[acyl-carrier protein]  (cytosol)
   Genes: 1580_._132_._peg_._1873

15. Octanoyl-[acyl-carrier protein]:malonyl-CoA C-acyltransferase(decarboxylating, oxoacyl- and enoyl-reducing) (rxn05325_c), EC 1.3.1.9, 2.3.1.86
   NADH + H+ + (2E)-Octenoyl-[acp] -> NAD + Octanoyl-ACP  (cytosol)
   Genes: 1580_._132_._peg_._1873

16. Hexadecanoyl-[acyl-carrier protein]:malonyl-CoA C-acyltransferase(decarboxylating, oxoacyl- and enoyl-reducing) (rxn05328_c), EC 1.3.1.9, 2.3.1.86
   NADH + H+ + (2E)-Hexadecenoyl-[acp] -> NAD + hexadecanoyl-acp  (cytosol)
   Genes: 1580_._132_._peg_._1873

17. Tetradecanoyl-[acyl-carrier protein]:malonyl-CoA C-acyltransferase(decarboxylating, oxoacyl- and enoyl-reducing) (rxn05323_c), EC 1.3.1.9, 2.3.1.86
   NADH + 2 H+ + (2E)-Tetradecenoyl-[acp] -> NAD + Myristoyl-ACP  (cytosol)
   Genes: 1580_._132_._peg_._1873

18. Hexanoyl-[acyl-carrier protein]:malonyl-CoA C-acyltransferase(decarboxylating, oxoacyl- and enoyl-reducing) (rxn05326_c), EC 1.3.1.9, 2.3.1.86
   NADH + H+ + (2E)-Hexenoyl-[acp] -> NAD + Hexanoyl-ACP  (cytosol)
   Genes: 1580_._132_._peg_._1873

Genes: 1580_._132_._peg_._1863, 1580_._132_._peg_._1867, 1580_._132_._peg_._1873, 1580_._132_._peg_._1865